TBhypo3180_SEED_model (celawson87/reverseEcology): Terpenoid backbone biosynthesis
Organism: an organism or community that the file does not name
7 reactions and 4 genes.
The model file names no subsystems; reactions are grouped by the subsystem or pathway that their identifiers have in BiGG, VMH, KEGG or MetaCyc, so a group may be only a fragment of its pathway.

reaction | equation | compartment | EC | gene rule | PMID
rxn03908_c0: ATP: 4-(Cytidine 5'-diphospho)-2-C-methyl-D-erythritol | 4--cytidine5-diphospho-2-C-methyl-D-erythritol + ATP ⇌ 2-phospho-4--cytidine5-diphospho-2-C-methyl-D-erythritol + ADP | cytosol_0 | 2.7.1.148 | TBhypo3180_CDS_1126 | -
rxn04113_c0: isopentenyl-diphosphate:NAD(P)+ oxidoreductase | H+ + 1-Hydroxy-2-methyl-2-butenyl 4-diphosphate + NADPH → Isopentenyldiphosphate + NADP + H2O | cytosol_0 | 1.17.1.2 | TBhypo3180_CDS_757 | -
rxn04308_c0: di-trans,poly-cis-Decaprenyl-diphosphate:isopentenyl-diphosphate | 7 Isopentenyldiphosphate + trans,trans,cis-Geranylgeranyl diphosphate → Bactoprenyl diphosphate + 7 PPi | cytosol_0 | 2.5.1.31 | TBhypo3180_CDS_776 | -
rxn04996_c0: dimethyallyl diphosphate:NADP+ oxidoreductase | H+ + 1-Hydroxy-2-methyl-2-butenyl 4-diphosphate + NADPH → NADP + H2O + DMAPP | cytosol_0 | 1.17.1.2 | TBhypo3180_CDS_757 | -
rxn03958_c0: 1-Deoxy-D-xylulose-5-phosphate isomeroreductase | NADP + 2-C-methyl-D-erythritol4-phosphate ⇌ H+ + 1-deoxy-D-xylulose5-phosphate + NADPH | cytosol_0 | 1.1.1.267 | TBhypo3180_CDS_493 | -
rxn08756_c0: 1-hydroxy-2-methyl-2-(E)-butenyl 4-diphosphate reductase (ipdp) | H+ + NADH + 1-Hydroxy-2-methyl-2-butenyl 4-diphosphate → Isopentenyldiphosphate + H2O + NAD | cytosol_0 | 1.17.1.2 | TBhypo3180_CDS_757 | -
rxn08352_c0: 1-hydroxy-2-methyl-2-(E)-butenyl 4-diphosphate reductase (dmpp) | H+ + NADH + 1-Hydroxy-2-methyl-2-butenyl 4-diphosphate → H2O + NAD + DMAPP | cytosol_0 | 1.17.1.2 | TBhypo3180_CDS_757 | -